Pathway: Metabolic pathways - Fusarium pseudograminearum (part 7 of 10)
KEGG pathway fpu01100
Organism: Fusarium pseudograminearum (Eukaryotes > Fungi > Ascomycetes > Sordariomycetes)
Genes are placed on KEGG's reference pathway by orthology. The organism may not use every step.

Further reactions
* L-Cysteate <=> 3-Sulfopyruvate. L-Cysteate + 2-Oxoglutarate <=> 3-Sulfopyruvate + L-Glutamate (R02433, EC 2.6.1.1). Catalysed by aspartate aminotransferase, cytoplasmic: FPSE_01045, FPSE_02889, FPSE_09331; aspartate aminotransferase, mitochondrial: FPSE_01319.
* Pyruvate <=> Mercaptopyruvate. Mercaptopyruvate + Thioredoxin <=> Hydrogen sulfide + Pyruvate + Thioredoxin disulfide (R03105, EC 2.8.1.2). Catalysed by thiosulfate/3-mercaptopyruvate sulfurtransferase: FPSE_05011.
* 3-Sulfinylpyruvate <=> 3-Sulfino-L-alanine. 3-Sulfino-L-alanine + 2-Oxoglutarate <=> 3-Sulfinylpyruvate + L-Glutamate (R02619, EC 2.6.1.1). Catalysed by aspartate aminotransferase, cytoplasmic: FPSE_01045, FPSE_02889, FPSE_09331; aspartate aminotransferase, mitochondrial: FPSE_01319.
* 3-Sulfino-L-alanine <=> L-Cysteine. L-Cysteine + Oxygen <=> 3-Sulfino-L-alanine (R00893, EC 1.13.11.20). Catalysed by cysteine dioxygenase: FPSE_00821, FPSE_08792.
* L-Cysteine + [Enzyme]-cysteine <=> [Enzyme]-S-sulfanylcysteine. [Enzyme]-cysteine + L-Cysteine <=> [Enzyme]-S-sulfanylcysteine + L-Alanine (R07460, EC 2.8.1.7). Catalysed by cysteine desulfurase: FPSE_00508.
* 3-Sulfino-L-alanine <=> Hypotaurine. 3-Sulfino-L-alanine <=> Hypotaurine + CO2 (R02466, EC 4.1.1.15). Catalysed by glutamate decarboxylase: FPSE_00762, FPSE_02768, FPSE_07528.
* Taurine <=> L-Cysteate. L-Cysteate <=> Taurine + CO2 (R01682, EC 4.1.1.15). Catalysed by glutamate decarboxylase: FPSE_00762, FPSE_02768, FPSE_07528.
* Hypotaurine <=> Taurine. Hypotaurine + NADPH + H+ + Oxygen <=> Taurine + NADP+ + H2O (R12959, EC 1.8.1.-). Catalysed by dimethylaniline monooxygenase (N-oxide forming) / hypotaurine monooxygenase: FPSE_02471, FPSE_02789, aurF (FPSE_03796), FPSE_09896.
* Pyruvate <=> (R)-Lactate. Pyruvate + (R)-2-Hydroxyglutarate <=> (R)-Lactate + 2-Oxoglutarate (R11593, EC 1.1.99.40). Catalysed by (R)-2-hydroxyglutarate---pyruvate transhydrogenase: FPSE_01095.
* Mercaptopyruvate <=> L-Cysteine. L-Cysteine + 2-Oxoglutarate <=> Mercaptopyruvate + Glutamate (R00896, EC 2.6.1.1). Catalysed by aspartate aminotransferase, cytoplasmic: FPSE_01045, FPSE_02889, FPSE_09331; aspartate aminotransferase, mitochondrial: FPSE_01319.
* Phosphoenolpyruvate <=> Pyruvate. Nucleoside triphosphate + Pyruvate <=> NDP + Phosphoenolpyruvate (R02320, EC 2.7.1.40). Catalysed by pyruvate kinase: FPSE_07501.
* Oxaloacetate <=> L-Aspartate. L-Aspartate + H2O + Oxygen <=> Oxaloacetate + Ammonia + Hydrogen peroxide (R00357, EC 1.4.3.2). Catalysed by L-amino-acid oxidase: FPSE_00676.
* Glyoxylate <=> Glycolate. Glycolate + NAD+ <=> Glyoxylate + NADH + H+ (R00717, EC 1.1.1.26). Catalysed by glyoxylate reductase: FPSE_06207.
* 2-Oxoglutarate <=> Succinyl-CoA. 2-Oxoglutarate + CoA + NAD+ <=> Succinyl-CoA + CO2 + NADH + H+ (R08549, EC 1.2.1.105). Catalysed by 2-oxoglutarate dehydrogenase E1 component: FPSE_04830; dihydrolipoyl dehydrogenase: FPSE_11031; 2-oxoglutarate dehydrogenase E2 component (dihydrolipoamide succinyltransferase): FPSE_06061, FPSE_10606.
* trans,trans-Farnesyl diphosphate <=> Squalene. 2 trans,trans-Farnesyl diphosphate + NADPH + H+ <=> Squalene + 2 Diphosphate + NADP+ (R06223, EC 2.5.1.21). Catalysed by farnesyl-diphosphate farnesyltransferase: FPSE_05092.
* Lanosterol <=> 4,4-Dimethyl-5alpha-cholesta-8,14,24-trien-3beta-ol. Lanosterol + 6 Reduced ferredoxin + 6 H+ + 3 Oxygen <=> 4,4-Dimethyl-5alpha-cholesta-8,14,24-trien-3beta-ol + Formate + 6 Oxidized ferredoxin + 4 H2O (R12323, EC 1.14.15.36). Catalysed by sterol 14alpha-demethylase: FPSE_00109, FPSE_01496, FPSE_02459.
* Zymosterol <=> 5alpha-Cholesta-7,24-dien-3beta-ol (R04804, EC 5.3.3.5). Catalysed by cholestenol Delta-isomerase: FPSE_03517, FPSE_06043, FPSE_06044.
* Desmosterol <=> Cholesterol. Cholesterol + NADP+ <=> Desmosterol + H+ + NADPH (R01457, EC 1.3.1.72). Catalysed by Delta24-sterol reductase: FPSE_03059, FPSE_09657, FPSE_10291.
* 7-Dehydrodesmosterol <=> 7-Dehydrocholesterol. 7-Dehydrodesmosterol + NADPH + H+ <=> 7-Dehydrocholesterol + NADP+ (R07507, EC 1.3.1.72). Catalysed by Delta24-sterol reductase: FPSE_03059, FPSE_09657, FPSE_10291.
* Lathosterol <=> 5alpha-Cholesta-7,24-dien-3beta-ol. Lathosterol + NADP+ <=> 5alpha-Cholesta-7,24-dien-3beta-ol + NADPH + H+ (R05703, EC 1.3.1.72). Catalysed by Delta24-sterol reductase: FPSE_03059, FPSE_09657, FPSE_10291.
* 2-Methylpropanoyl-CoA <=> 2-Methylprop-2-enoyl-CoA. 2-Methylpropanoyl-CoA + Acceptor <=> 2-Methylprop-2-enoyl-CoA + Reduced acceptor (R02661, EC 1.3.8.5, 1.3.8.7). Catalysed by acyl-CoA dehydrogenase: FPSE_06537, FPSE_12425; short-chain 2-methylacyl-CoA dehydrogenase: FPSE_05941.
* 2-Methylprop-2-enoyl-CoA <=> (S)-3-Hydroxyisobutyryl-CoA. 2-Methylprop-2-enoyl-CoA + H2O <=> (S)-3-Hydroxyisobutyryl-CoA (R04224, EC 4.2.1.17). Catalysed by enoyl-CoA hydratase: FPSE_01090, FPSE_07625, FPSE_08414.
* (S)-3-Hydroxyisobutyryl-CoA <=> (S)-3-Hydroxyisobutyrate. (S)-3-Hydroxyisobutyryl-CoA + H2O <=> CoA + (S)-3-Hydroxyisobutyrate (R05064, EC 3.1.2.4). Catalysed by 3-hydroxyisobutyryl-CoA hydrolase: FPSE_02772.
* (S)-3-Hydroxyisobutyrate <=> (S)-Methylmalonate semialdehyde. (S)-3-Hydroxyisobutyrate + NAD+ <=> (S)-Methylmalonate semialdehyde + NADH + H+ (R05066, EC 1.1.1.31). Catalysed by 3-hydroxyisobutyrate/3-hydroxypropionate dehydrogenase: FPSE_07208.
* (S)-Methylmalonate semialdehyde <=> Propanoyl-CoA. (S)-Methylmalonate semialdehyde + CoA + NAD+ <=> Propanoyl-CoA + CO2 + NADH + H+ (R00935, EC 1.2.1.27). Catalysed by malonate-semialdehyde dehydrogenase (acetylating) / methylmalonate-semialdehyde dehydrogenase: FPSE_01356, FPSE_11329.
* (S)-Methylmalonate semialdehyde <=> Methylmalonate. (S)-Methylmalonate semialdehyde + NAD+ + H2O <=> Methylmalonate + NADH + H+ (R03869, EC 1.2.1.3). Catalysed by aldehyde dehydrogenase (NAD+): FPSE_00296, FPSE_00585, FPSE_01472, FPSE_02447, FPSE_03260, FPSE_03831, FPSE_06859, FPSE_06879, FPSE_07394, FPSE_07990, FPSE_10398.
* (S)-Methylmalonate semialdehyde <=> L-3-Aminoisobutanoate. L-3-Aminoisobutanoate + 2-Oxoglutarate <=> (S)-Methylmalonate semialdehyde + L-Glutamate (R04188, EC 2.6.1.22). Catalysed by 4-aminobutyrate aminotransferase / (S)-3-amino-2-methylpropionate transaminase: FPSE_06145, FPSE_09097.
* 2-Methylpropanoyl-CoA <=> [Dihydrolipoyllysine-residue (2-methylpropanoyl)transferase] S-(2-methylpropanoyl)dihydrolipoyllysine. 2-Methylpropanoyl-CoA + Enzyme N6-(dihydrolipoyl)lysine <=> CoA + [Dihydrolipoyllysine-residue (2-methylpropanoyl)transferase] S-(2-methylpropanoyl)dihydrolipoyllysine (R02662, EC 2.3.1.168). Catalysed by 2-oxoisovalerate dehydrogenase E2 component (dihydrolipoyl transacylase): FPSE_08590.
* (9Z,12Z,15Z)-Octadecatrienoic acid <=> Phosphatidylcholine. Phosphatidylcholine + H2O <=> 1-Acyl-sn-glycero-3-phosphocholine + (9Z,12Z,15Z)-Octadecatrienoic acid (R07859, EC 3.1.1.4). Catalysed by TAG lipase / steryl ester hydrolase / phospholipase A2 / LPA acyltransferase: FPSE_10579; cytosolic phospholipase A2: FPSE_02052, FPSE_09201.
* Phosphatidylcholine <=> Phosphatidate. Phosphatidylcholine + H2O <=> Phosphatidate + Choline (R01310, EC 3.1.4.4). Catalysed by phospholipase D1/2: FPSE_02530, FPSE_03095, FPSE_09207.
* Phenylpyruvate <=> 2-Hydroxyphenylacetate. Phenylpyruvate + Oxygen <=> 2-Hydroxyphenylacetate + CO2 (R01372, EC 1.13.11.27). Catalysed by 4-hydroxyphenylpyruvate dioxygenase: FPSE_02971.
* L-Phenylalanine <=> Phenylpyruvate. L-Phenylalanine + H2O + Oxygen <=> Phenylpyruvate + Ammonia + Hydrogen peroxide (R00689, EC 1.4.3.2). Catalysed by L-amino-acid oxidase: FPSE_00676.
* 2-Phenylacetamide <=> Phenylacetic acid. 2-Phenylacetamide + H2O <=> Phenylacetic acid + Ammonia (R02540, EC 3.5.1.4). Catalysed by amidase: FPSE_04677, FPSE_05256, FPSE_05311, FPSE_05720, FPSE_07533, FPSE_08067, FPSE_08106, FPSE_08135, FPSE_10228, FPSE_10615, FPSE_11141, FPSE_12357.
* 2,5-Dihydroxybenzoate <=> Maleylpyruvate. 2,5-Dihydroxybenzoate + Oxygen <=> Maleylpyruvate (R02656, EC 1.13.11.4). Catalysed by gentisate 1,2-dioxygenase: FPSE_05482, FPSE_07783.
* 3-Fumarylpyruvate <=> Fumarate + Pyruvate. 3-Fumarylpyruvate + H2O <=> Fumarate + Pyruvate (R01085, EC 3.7.1.5). Catalysed by acylpyruvate hydrolase: FPSE_02727.
* Phenylacetic acid <=> 2-Hydroxyphenylacetate. Phenylacetic acid + [Reduced NADPH---hemoprotein reductase] + Oxygen <=> 2-Hydroxyphenylacetate + [Oxidized NADPH---hemoprotein reductase] + H2O (R05487, EC 1.14.14.54). Catalysed by phenylacetate 2-hydroxylase: FPSE_08438.
* L-Phenylalanine <=> 2-Phenylacetamide. L-Phenylalanine + Oxygen <=> 2-Phenylacetamide + CO2 (R00698, EC 1.11.1.21). Catalysed by catalase-peroxidase: FPSE_02265, FPSE_06630.
* L-Phenylalanine <=> Phenethylamine. L-Phenylalanine <=> Phenethylamine + CO2 (R00699, EC 4.1.1.28). Catalysed by aromatic-L-amino-acid/L-tryptophan decarboxylase: FPSE_07198, FPSE_07361.
* L-Tyrosine + 3,4-Dihydroxy-L-phenylalanine <=> Dopaquinone. 3,4-Dihydroxy-L-phenylalanine + L-Tyrosine + Oxygen <=> Dopaquinone + 3,4-Dihydroxy-L-phenylalanine + H2O (R02078, EC 1.14.18.1). Catalysed by tyrosinase: FPSE_02368, FPSE_03294, FPSE_03345, FPSE_03736, FPSE_04043, FPSE_04474, FPSE_04575, FPSE_04679, FPSE_05743, FPSE_06220, FPSE_09325, FPSE_11583, FPSE_12166.
* Mandelonitrile <=> Prunasin. Prunasin + H2O <=> Mandelonitrile + D-Glucose (R02558, EC 3.2.1.21). Catalysed by beta-glucosidase: FPSE_01104, FPSE_04163; beta-glucosidase: FPSE_00340, FPSE_00715, FPSE_01649, FPSE_02085, FPSE_03936, FPSE_03969, FPSE_05480, FPSE_06020, FPSE_06620, FPSE_06829, FPSE_06908, FPSE_08129, FPSE_08171, FPSE_08392, FPSE_09249, FPSE_10631, FPSE_10813, FPSE_10929.
* Prunasin <=> Amygdalin. Prunasin + D-Glucose <=> Amygdalin + H2O (R02985, EC 3.2.1.21). Catalysed by beta-glucosidase: FPSE_01104, FPSE_04163; beta-glucosidase: FPSE_00340, FPSE_00715, FPSE_01649, FPSE_02085, FPSE_03936, FPSE_03969, FPSE_05480, FPSE_06020, FPSE_06620, FPSE_06829, FPSE_06908, FPSE_08129, FPSE_08171, FPSE_08392, FPSE_09249, FPSE_10631, FPSE_10813, FPSE_10929.
* Caffeate <=> Caffeoyl-CoA. ATP + Caffeate + CoA <=> AMP + Diphosphate + Caffeoyl-CoA (R01943, EC 6.2.1.12). Catalysed by 4-coumarate--CoA ligase: FPSE_03643, FPSE_07465, FPSE_12418.
* Isoquercitrin <=> Rutin. Rutin + H2O <=> Isoquercitrin + beta-L-Rhamnose (R13063, EC 3.2.1.40). Catalysed by alpha-L-rhamnosidase: FPSE_05713, FPSE_07358.
* Quercetin <=> Isoquercitrin. Isoquercitrin + H2O <=> Quercetin + beta-D-Glucose (R13065, EC 3.2.1.21). Catalysed by beta-glucosidase: FPSE_00340, FPSE_00715, FPSE_01649, FPSE_02085, FPSE_03936, FPSE_03969, FPSE_05480, FPSE_06020, FPSE_06620, FPSE_06829, FPSE_06908, FPSE_08129, FPSE_08171, FPSE_08392, FPSE_09249, FPSE_10631, FPSE_10813, FPSE_10929.
* Ferulate <=> Feruloyl-CoA. ATP + Ferulate + CoA <=> AMP + Diphosphate + Feruloyl-CoA (R02194, EC 6.2.1.12). Catalysed by 4-coumarate--CoA ligase: FPSE_03643, FPSE_07465, FPSE_12418.
* Sinapate <=> Sinapoyl-CoA. ATP + Sinapate + CoA <=> AMP + Diphosphate + Sinapoyl-CoA (R02221, EC 6.2.1.12). Catalysed by 4-coumarate--CoA ligase: FPSE_03643, FPSE_07465, FPSE_12418.
* 5-Hydroxyferulic acid <=> 5-Hydroxyferuloyl-CoA. 5-Hydroxyferulic acid + CoA + ATP <=> 5-Hydroxyferuloyl-CoA + AMP + Diphosphate (R06583, EC 6.2.1.12). Catalysed by 4-coumarate--CoA ligase: FPSE_03643, FPSE_07465, FPSE_12418.
* 4-Coumaryl alcohol <=> p-Hydroxyphenyl lignin (R04007, EC 1.11.1.21). Catalysed by catalase-peroxidase: FPSE_02265, FPSE_06630.
* Coniferyl alcohol <=> Guaiacyl lignin (R02596, EC 1.11.1.21). Catalysed by catalase-peroxidase: FPSE_02265, FPSE_06630.
* Sinapyl alcohol <=> Syringyl lignin (R03919, EC 1.11.1.21). Catalysed by catalase-peroxidase: FPSE_02265, FPSE_06630.
* cis-Aconitate <=> Itaconate. cis-Aconitate <=> Itaconate + CO2 (R02243, EC 4.1.1.6). Catalysed by aconitate decarboxylase: FPSE_02880.
* D-Ribulose 5-phosphate <=> D-Ribulose. ATP + D-Ribulose <=> ADP + D-Ribulose 5-phosphate (R01526, EC 2.7.1.47). Catalysed by D-ribulokinase: FPSE_08523.
* GMP <=> GDP. GDP + H2O <=> GMP + Orthophosphate (R00328, EC 3.6.1.5). Catalysed by Golgi apyrase: FPSE_10473.
* GDP <=> GTP. GTP + H2O <=> GDP + Orthophosphate (R00335, EC 3.6.1.5). Catalysed by Golgi apyrase: FPSE_10473.
* Guanosine 3'-diphosphate 5'-triphosphate <=> Guanosine 3',5'-bis(diphosphate). Guanosine 3'-diphosphate 5'-triphosphate + H2O <=> Guanosine 3',5'-bis(diphosphate) + Orthophosphate (R03409, EC 3.6.1.11). Catalysed by exopolyphosphatase: FPSE_04904.
* GDP <=> GTP. GTP + Pyruvate <=> GDP + Phosphoenolpyruvate (R00430, EC 2.7.1.40). Catalysed by pyruvate kinase: FPSE_07501.
* GTP <=> 3',5'-Cyclic GMP. GTP <=> 3',5'-Cyclic GMP + Diphosphate (R00434, EC 4.6.1.1). Catalysed by adenylate cyclase: MAC1 (FPSE_01775).
* Xanthosine 5'-phosphate <=> Xanthosine. Xanthosine 5'-phosphate + H2O <=> Xanthosine + Orthophosphate (R02719, EC 3.1.3.5). Catalysed by 5'-nucleotidase: FPSE_08753; 5'/3'-nucleotidase: FPSE_08063.
* 1,7-Dimethylxanthine <=> 1,7-Dimethyluric acid. 1,7-Dimethylxanthine + Oxygen + H2O <=> 1,7-Dimethyluric acid + Hydrogen peroxide (R07977, EC 1.17.3.2). Catalysed by xanthine dehydrogenase/oxidase: FPSE_00773.
* dGTP <=> dGMP. dGTP + H2O <=> dGMP + Diphosphate (R01855, EC 3.6.1.-). Catalysed by XTP/dITP diphosphohydrolase: FPSE_09435.
* Deoxyguanosine <=> dGMP. dGMP + H2O <=> Deoxyguanosine + Orthophosphate (R01968, EC 3.1.3.5, 3.1.3.89). Catalysed by 5'-nucleotidase: FPSE_08753; 5'/3'-nucleotidase: FPSE_08063; 5'-deoxynucleotidase: FPSE_06260, FPSE_11702.
* Dihydrofolate <=> Folate. Dihydrofolate + NAD+ <=> Folate + NADH + H+ (R02235, EC 1.5.1.3). Catalysed by dihydrofolate reductase: FPSE_03170.
* Folate <=> Tetrahydrofolate. Tetrahydrofolate + 2 NAD+ <=> Folate + 2 NADH + 2 H+ (R00937, EC 1.5.1.3). Catalysed by dihydrofolate reductase: FPSE_03170.
* Tetrahydrofolate <=> 10-Formyltetrahydrofolate. 10-Formyltetrahydrofolate + H2O <=> Formate + Tetrahydrofolate (R00944, EC 3.5.1.10). Catalysed by formyltetrahydrofolate deformylase: FPSE_07134.
* 5,10-Methylenetetrahydrofolate <=> 5-Methyltetrahydrofolate. 5-Methyltetrahydrofolate + NADP+ <=> 5,10-Methylenetetrahydrofolate + NADPH + H+ (R01224, EC 1.5.1.53). Catalysed by methylenetetrahydrofolate reductase (NADPH): FPSE_04091, FPSE_05848.
* Folinic acid <=> 5,10-Methenyltetrahydrofolate. ATP + Folinic acid + H+ <=> ADP + Orthophosphate + 5,10-Methenyltetrahydrofolate (R02301, EC 6.3.3.2). Catalysed by 5-formyltetrahydrofolate cyclo-ligase: FPSE_00862.
* Tetrahydrofolate <=> 10-Formyltetrahydrofolate. L-Methionyl-tRNA + 10-Formyltetrahydrofolate <=> Tetrahydrofolate + N-Formylmethionyl-tRNA (R03940, EC 2.1.2.9). Catalysed by methionyl-tRNA formyltransferase: FPSE_02641.
* Tetrahydrofolate <=> 5,10-Methenyltetrahydrofolate. 5'-Phosphoribosylglycinamide + 5,10-Methenyltetrahydrofolate + H2O <=> 5'-Phosphoribosyl-N-formylglycinamide + Tetrahydrofolate (R04326, EC 2.1.2.2). Catalysed by phosphoribosylglycinamide formyltransferase: FPSE_05038.
* Folate <=> Tetrahydrofolate. Tetrahydrofolate + 2 NADP+ <=> Folate + 2 NADPH + 2 H+ (R00940, EC 1.5.1.3). Catalysed by dihydrofolate reductase: FPSE_03170.
* Dihydrofolate <=> Folate. Dihydrofolate + NADP+ <=> Folate + NADPH + H+ (R02236, EC 1.5.1.3). Catalysed by dihydrofolate reductase: FPSE_03170.
* L-Methionine <=> 4-Methylthio-2-oxobutanoic acid. L-Methionine + H2O + Oxygen <=> 4-Methylthio-2-oxobutanoic acid + Ammonia + Hydrogen peroxide (R00648, EC 1.4.3.2). Catalysed by L-amino-acid oxidase: FPSE_00676.
* Thiosulfate <=> Sulfite. Thiosulfate + Cyanide ion <=> Sulfite + Thiocyanate (R01931, EC 2.8.1.1). Catalysed by thiosulfate/3-mercaptopyruvate sulfurtransferase: FPSE_05011.
* Sulfate <=> Adenylyl sulfate. ADP + Sulfate <=> Orthophosphate + Adenylyl sulfate (R00530, EC 2.7.7.5). Catalysed by sulfate adenylyltransferase (ADP) / ATP adenylyltransferase: FPSE_01645.
* Adenylyl sulfate <=> P1,P4-Bis(5'-adenosyl)tetraphosphate. Adenylyl sulfate + ATP <=> Sulfate + P1,P4-Bis(5'-adenosyl)tetraphosphate (R01618, EC 2.7.7.53). Catalysed by sulfate adenylyltransferase (ADP) / ATP adenylyltransferase: FPSE_01645.
* ADP <=> AMP. ADP + H2O <=> AMP + Orthophosphate (R00122, EC 3.6.1.5). Catalysed by Golgi apyrase: FPSE_10473.
* AMP <=> Adenosine. ATP + Adenosine <=> ADP + AMP (R00185, EC 2.7.1.20). Catalysed by adenosine kinase: FPSE_04793.
* AMP <=> Adenine. AMP + Diphosphate <=> Adenine + 5-Phospho-alpha-D-ribose 1-diphosphate (R00190, EC 2.4.2.7). Catalysed by adenine phosphoribosyltransferase: FPSE_00336.
* P1,P4-Bis(5'-adenosyl)tetraphosphate <=> ADP. ADP + ATP <=> Orthophosphate + P1,P4-Bis(5'-adenosyl)tetraphosphate (R00126, EC 2.7.7.53). Catalysed by sulfate adenylyltransferase (ADP) / ATP adenylyltransferase: FPSE_01645.
* ATP <=> 3',5'-Cyclic AMP. ATP <=> 3',5'-Cyclic AMP + Diphosphate (R00089, EC 4.6.1.1). Catalysed by adenylate cyclase: MAC1.
* dATP <=> dADP. dATP + Pyruvate <=> dADP + Phosphoenolpyruvate (R01138, EC 2.7.1.40). Catalysed by pyruvate kinase: FPSE_07501.
* dADP <=> dAMP. ATP + dAMP <=> ADP + dADP (R01547, EC 2.7.4.3). Catalysed by adenylate kinase: FPSE_01310; adenylate kinase: FPSE_09434.
* dAMP <=> Deoxyadenosine. dAMP + H2O <=> Deoxyadenosine + Orthophosphate (R02088, EC 3.1.3.5, 3.1.3.89). Catalysed by 5'-nucleotidase: FPSE_08753; 5'/3'-nucleotidase: FPSE_08063; 5'-deoxynucleotidase: FPSE_06260, FPSE_11702.
* Deoxyadenosine <=> Deoxyinosine. Deoxyadenosine + H2O <=> Deoxyinosine + Ammonia (R02556, EC 3.5.4.4). Catalysed by adenosine deaminase: FPSE_06848; adenosine deaminase CECR1: FPSE_03668, FPSE_12329.
* Sulfite <=> Sulfate. Sulfite + Oxygen + H2O <=> Sulfate + Hydrogen peroxide (R00533, EC 1.8.3.1). Catalysed by sulfite oxidase: FPSE_06666, FPSE_11207.
* Hydrogen sulfide <=> S-Sulfanylglutathione. Hydrogen sulfide + Glutathione + Quinone <=> S-Sulfanylglutathione + Hydroquinone (R11929, EC 1.8.5.8). Catalysed by eukaryotic sulfide quinone oxidoreductase: FPSE_08477.
* L-Methionine <=> L-Methionine S-oxide. L-Methionine + Thioredoxin disulfide + H2O <=> L-Methionine S-oxide + Thioredoxin (R02025, EC 1.8.4.14). Catalysed by L-methionine (R)-S-oxide reductase: FPSE_00495.
* 1-(5'-Phosphoribosyl)-5-amino-4-imidazolecarboxamide <=> 5-Amino-4-imidazolecarboxyamide. 1-(5'-Phosphoribosyl)-5-amino-4-imidazolecarboxamide + Diphosphate <=> 5-Amino-4-imidazolecarboxyamide + 5-Phospho-alpha-D-ribose 1-diphosphate (R04378, EC 2.4.2.7). Catalysed by adenine phosphoribosyltransferase: FPSE_00336.
* Hypoxanthine <=> Adenine. Adenine + H2O <=> Hypoxanthine + Ammonia (R01244, EC 3.5.4.2). Catalysed by adenine deaminase: FPSE_00768.
* Dimethylallyl diphosphate <=> tRNA containing 6-isopentenyladenosine. Dimethylallyl diphosphate + tRNA adenine <=> Diphosphate + tRNA containing 6-isopentenyladenosine (R01122, EC 2.5.1.75). Catalysed by tRNA dimethylallyltransferase: FPSE_07084.
* 3-Methyl-2-oxobutanoic acid <=> [Dihydrolipoyllysine-residue (2-methylpropanoyl)transferase] S-(2-methylpropanoyl)dihydrolipoyllysine. 3-Methyl-2-oxobutanoic acid + Enzyme N6-(lipoyl)lysine <=> [Dihydrolipoyllysine-residue (2-methylpropanoyl)transferase] S-(2-methylpropanoyl)dihydrolipoyllysine + CO2 (R01701, EC 1.2.4.4). Catalysed by 2-oxoisovalerate dehydrogenase E1 component subunit alpha: FPSE_09630; 2-oxoisovalerate dehydrogenase E1 component subunit beta: FPSE_06032.
* 2-Oxobutanoate <=> 2-(alpha-Hydroxypropyl)thiamine diphosphate. 2-Oxobutanoate + Thiamin diphosphate <=> 2-(alpha-Hydroxypropyl)thiamine diphosphate + CO2 (R10996, EC 1.2.4.4). Catalysed by 2-oxoisovalerate dehydrogenase E1 component subunit alpha: FPSE_09630; 2-oxoisovalerate dehydrogenase E1 component subunit beta: FPSE_06032.
* 2-(alpha-Hydroxypropyl)thiamine diphosphate <=> Enzyme N6-(S-propyldihydrolipoyl)lysine. 2-(alpha-Hydroxypropyl)thiamine diphosphate + Enzyme N6-(lipoyl)lysine <=> Enzyme N6-(S-propyldihydrolipoyl)lysine + Thiamin diphosphate (R10997, EC 1.2.4.4). Catalysed by 2-oxoisovalerate dehydrogenase E1 component subunit alpha: FPSE_09630; 2-oxoisovalerate dehydrogenase E1 component subunit beta: FPSE_06032.
* (S)-3-Methyl-2-oxopentanoic acid <=> [Dihydrolipoyllysine-residue (2-methylpropanoyl)transferase] S-(2-methylbutanoyl)dihydrolipoyllysine. (S)-3-Methyl-2-oxopentanoic acid + Enzyme N6-(lipoyl)lysine <=> [Dihydrolipoyllysine-residue (2-methylpropanoyl)transferase] S-(2-methylbutanoyl)dihydrolipoyllysine + CO2 (R04225, EC 1.2.4.4). Catalysed by 2-oxoisovalerate dehydrogenase E1 component subunit alpha: FPSE_09630; 2-oxoisovalerate dehydrogenase E1 component subunit beta: FPSE_06032.
* (S)-2-Methylbutanoyl-CoA <=> [Dihydrolipoyllysine-residue (2-methylpropanoyl)transferase] S-(2-methylbutanoyl)dihydrolipoyllysine. (S)-2-Methylbutanoyl-CoA + Enzyme N6-(dihydrolipoyl)lysine <=> CoA + [Dihydrolipoyllysine-residue (2-methylpropanoyl)transferase] S-(2-methylbutanoyl)dihydrolipoyllysine (R03174, EC 2.3.1.168). Catalysed by 2-oxoisovalerate dehydrogenase E2 component (dihydrolipoyl transacylase): FPSE_08590.
* D-Fructose <=> D-Fructose 6-phosphate. ATP + D-Fructose <=> ADP + D-Fructose 6-phosphate (R00760, EC 2.7.1.1). Catalysed by hexokinase: FPSE_02221, FPSE_04405, FPSE_07065, FPSE_09016, FPSE_10039.
* D-Fructose <=> D-Fructose 1-phosphate. ATP + D-Fructose <=> ADP + D-Fructose 1-phosphate (R00866, EC 2.7.1.3). Catalysed by ketohexokinase: FPSE_04113.
* D-Fructose 1-phosphate <=> Glycerone phosphate. D-Fructose 1-phosphate <=> Glycerone phosphate + D-Glyceraldehyde (R02568, EC 4.1.2.13). Catalysed by fructose-bisphosphate aldolase, class II: FPSE_02327, FPSE_10318.
* alpha-D-Glucose <=> beta-D-Glucose (R01602, EC 5.1.3.3). Catalysed by aldose 1-epimerase: FPSE_04213, FPSE_11189, FPSE_11326.
* beta-D-Glucose <=> beta-D-Glucose 6-phosphate. ATP + beta-D-Glucose <=> ADP + beta-D-Glucose 6-phosphate (R01600, EC 2.7.1.1). Catalysed by hexokinase: FPSE_02221, FPSE_04405, FPSE_07065, FPSE_09016, FPSE_10039.
* alpha-D-Glucose <=> Dextrin. Dextrin + H2O <=> D-Glucose + Dextrin (R01791, EC 3.2.1.10, 3.2.1.3). Catalysed by glucoamylase: FPSE_00991, FPSE_05684; oligo-1,6-glucosidase: FPSE_05690, FPSE_06584, FPSE_07368.
* CTP <=> CMP. CTP + H2O <=> CMP + Diphosphate (R00515, EC 3.6.1.-). Catalysed by nucleoside triphosphate pyrophosphatase: FPSE_01270.
* CMP <=> Cytidine. CMP + H2O <=> Cytidine + Orthophosphate (R00511, EC 3.1.3.5). Catalysed by 5'-nucleotidase: FPSE_08753; 5'/3'-nucleotidase: FPSE_08063.
* Cytidine <=> Uridine. Cytidine + H2O <=> Uridine + Ammonia (R01878, EC 3.5.4.5). Catalysed by cytidine deaminase: FPSE_00071.
* Uridine <=> Uracil. Uridine + H2O <=> Uracil + D-Ribose (R01080, EC 3.2.2.3). Catalysed by uridine nucleosidase: FPSE_12283.
* Malonate <=> Malonyl-CoA. ATP + Malonate + CoA <=> AMP + Diphosphate + Malonyl-CoA (R12300, EC 6.2.1.76, 6.2.1.-). Catalysed by malonyl-CoA/methylmalonyl-CoA synthetase: FPSE_03824, FPSE_04366, FPSE_07026, FPSE_07971, FPSE_10115.
* CMP <=> Cytidine. ATP + Cytidine <=> ADP + CMP (R00513, EC 2.7.1.48). Catalysed by uridine kinase: FPSE_01927.
* CMP <=> Cytidine. UTP + Cytidine <=> UDP + CMP (R00516). Catalysed by uridine kinase: FPSE_01927.
* CMP <=> Cytidine. GTP + Cytidine <=> GDP + CMP (R00517, EC 2.7.1.48). Catalysed by uridine kinase: FPSE_01927.
* CMP <=> Cytidine. dATP + Cytidine <=> dADP + CMP (R01548). Catalysed by uridine kinase: FPSE_01927.
* CMP <=> Cytidine. dGTP + Cytidine <=> dGDP + CMP (R02091). Catalysed by uridine kinase: FPSE_01927.
* CMP <=> Cytidine. dCTP + Cytidine <=> dCDP + CMP (R02371). Catalysed by uridine kinase: FPSE_01927.
* CMP <=> Cytidine. dUTP + Cytidine <=> dUDP + CMP (R02372). Catalysed by uridine kinase: FPSE_01927.
* CTP <=> CDP. CTP + H2O <=> CDP + Orthophosphate (R00569, EC 3.6.1.5). Catalysed by Golgi apyrase: FPSE_10473.
* CDP <=> CMP. ATP + CMP <=> ADP + CDP (R00512, EC 2.7.4.14). Catalysed by UMP-CMP kinase: FPSE_04087.
* CDP <=> CMP. CDP + H2O <=> CMP + Orthophosphate (R00514, EC 3.6.1.5). Catalysed by Golgi apyrase: FPSE_10473.
* dCTP <=> dCMP. dCTP + H2O <=> dCMP + Diphosphate (R01668, EC 3.6.1.12). Catalysed by dCTP diphosphatase: FPSE_06770.
* UTP <=> UDP. UTP + H2O <=> UDP + Orthophosphate (R00159, EC 3.6.1.5). Catalysed by Golgi apyrase: FPSE_10473.
* dUDP <=> dUMP. ATP + dUMP <=> ADP + dUDP (R02098, EC 2.7.4.9). Catalysed by dTMP kinase: FPSE_07135.
* dUMP <=> dCMP. dCMP + H2O <=> dUMP + Ammonia (R01663, EC 3.5.4.12). Catalysed by dCMP deaminase: FPSE_03646.
* D-Proline <=> 1-Pyrroline-2-carboxylate. D-Proline + Oxygen <=> 1-Pyrroline-2-carboxylate + Hydrogen peroxide (R02894, EC 1.4.3.3). Catalysed by D-amino-acid oxidase: FPSE_05934, FPSE_11427.
* Cadaverine <=> 5-Aminopentanal. Cadaverine + H2O + Oxygen <=> 5-Aminopentanal + Ammonia + Hydrogen peroxide (R06740, EC 1.4.3.21). Catalysed by primary-amine oxidase: FPSE_00294, FPSE_00301, FPSE_00736, FPSE_03318, FPSE_05704, FPSE_06871, FPSE_08458.
* (S)-2,3,4,5-Tetrahydropyridine-2-carboxylate <=> L-Pipecolate. L-Pipecolate + Oxygen <=> (S)-2,3,4,5-Tetrahydropyridine-2-carboxylate + Hydrogen peroxide (R02204, EC 1.5.3.7). Catalysed by sarcosine oxidase / L-pipecolate oxidase: FPSE_01721, FPSE_02154, FPSE_04663, FPSE_05037, FPSE_06278, FPSE_06638, FPSE_06679.
* D-Serine <=> Pyruvate. D-Serine <=> Pyruvate + Ammonia (R00221, EC 4.3.1.18). Catalysed by D-serine ammonia-lyase: FPSE_01951, FPSE_03819.
* L-Serine <=> Dehydroalanine. L-Serine <=> Dehydroalanine + H2O (R00590, EC 4.3.1.17). Catalysed by L-serine/L-threonine ammonia-lyase: FPSE_11218.
* L-Serine <=> L-Cysteine. L-Serine + Hydrogen sulfide <=> L-Cysteine + H2O (R00891, EC 4.2.1.22). Catalysed by cystathionine beta-synthase: FPSE_01713.
* L-Serine <=> 5,10-Methylenetetrahydromethanopterin. L-Serine + 5,6,7,8-Tetrahydromethanopterin <=> 5,10-Methylenetetrahydromethanopterin + Glycine + H2O (R09099, EC 2.1.2.1). Catalysed by glycine hydroxymethyltransferase: FPSE_01006, FPSE_08959, FPSE_10208.
* UDP-N-acetyl-alpha-D-glucosamine <=> Chitin. UDP-N-acetyl-alpha-D-glucosamine + Chitin <=> UDP + Chitin (R02335, EC 2.4.1.16). Catalysed by chitin synthase: FPSE_00164, FPSE_00419, FPSE_00711, FPSE_01706, CHS2 (FPSE_01920), FPSE_02608, FPSE_08382, FPSE_09171, FPSE_09192, FPSE_09193.
* Chitin <=> N-Acetyl-D-glucosamine. Chitin + H2O <=> N-Acetyl-D-glucosamine + Chitin (R01206, EC 3.2.1.14, 3.2.1.231). Catalysed by chitinase: FPSE_01302, FPSE_01444, FPSE_05497, FPSE_05536, FPSE_05963, FPSE_06052, FPSE_06468, FPSE_08023, FPSE_08112, FPSE_09070, FPSE_12224; exo-chitodextrinase (reducing end): FPSE_09454.
* Chitin <=> Chitobiose. Chitin + H2O <=> Chitobiose + Chitin (R02334, EC 3.2.1.14). Catalysed by chitinase: FPSE_01302, FPSE_01444, FPSE_05497, FPSE_05536, FPSE_05963, FPSE_06052, FPSE_06468, FPSE_08023, FPSE_08112, FPSE_09070, FPSE_12224.
* Chitobiose <=> N-Acetyl-D-glucosamine. Chitobiose + H2O <=> 2 N-Acetyl-D-glucosamine (R00022, EC 3.2.1.52). Catalysed by beta-N-acetylhexosaminidase: FPSE_09012; hexosaminidase: FPSE_01228, FPSE_10962, FPSE_11594.
* Uroporphyrinogen I <=> Coproporphyrinogen I. Uroporphyrinogen I <=> Coproporphyrinogen I + 4 CO2 (R04972, EC 4.1.1.37). Catalysed by uroporphyrinogen decarboxylase: FPSE_11529.
* Heme <=> Cytochrome c. Cytochrome c <=> Apocytochrome c + Heme (R02480, EC 4.4.1.17). Catalysed by cytochrome c heme-lyase: FPSE_07435, FPSE_09002.
* Heme <=> Heme O. Heme + H2O + trans,trans-Farnesyl diphosphate <=> Heme O + Diphosphate (R07411, EC 2.5.1.141). Catalysed by heme o synthase: FPSE_10588.
* Heme O <=> Heme A. Heme O + H2O + 2 Acceptor <=> Heme A + 2 Reduced acceptor (R07412, EC 1.17.99.9). Catalysed by heme a synthase: FPSE_07744.
* L-Proline <=> Hydroxyproline. L-Proline + 2-Oxoglutarate + Oxygen <=> Hydroxyproline + Succinate + CO2 (R01252, EC 1.14.11.2). Catalysed by prolyl 4-hydroxylase: FPSE_03533.
* Hydroxyproline <=> L-1-Pyrroline-3-hydroxy-5-carboxylate. Hydroxyproline + NAD+ <=> L-1-Pyrroline-3-hydroxy-5-carboxylate + NADH + H+ (R03291, EC 1.5.1.2). Catalysed by pyrroline-5-carboxylate reductase: FPSE_00180, FPSE_02150, FPSE_05359.
* Hydroxyproline <=> L-1-Pyrroline-3-hydroxy-5-carboxylate. Hydroxyproline + NADP+ <=> L-1-Pyrroline-3-hydroxy-5-carboxylate + NADPH + H+ (R03293, EC 1.5.1.2). Catalysed by pyrroline-5-carboxylate reductase: FPSE_00180, FPSE_02150, FPSE_05359.
* alpha-D-Ribose 1-phosphate <=> D-Ribose 5-phosphate (R01057, EC 5.4.2.2). Catalysed by phosphoglucomutase: FPSE_00049.
* UMP <=> UTP. UTP + H2O <=> UMP + Diphosphate (R00662, EC 3.6.1.-). Catalysed by nucleoside triphosphate pyrophosphatase: FPSE_01270.
* UMP <=> Uridine. UMP + H2O <=> Uridine + Orthophosphate (R00963, EC 3.1.3.5). Catalysed by 5'-nucleotidase: FPSE_08753; 5'/3'-nucleotidase: FPSE_08063.
* UMP <=> Uracil. UMP + Diphosphate <=> Uracil + 5-Phospho-alpha-D-ribose 1-diphosphate (R00966, EC 2.4.2.9). Catalysed by uracil phosphoribosyltransferase: FPSE_00174, FPSE_09439.
* UMP <=> Uridine. UTP + Uridine <=> UDP + UMP (R00967). Catalysed by uridine kinase: FPSE_01927.
* UMP <=> Uridine. GTP + Uridine <=> GDP + UMP (R00968, EC 2.7.1.48). Catalysed by uridine kinase: FPSE_01927.
* UMP <=> Uridine. ITP + Uridine <=> IDP + UMP (R00970). Catalysed by uridine kinase: FPSE_01927.
* UMP <=> Uridine. dGTP + Uridine <=> dGDP + UMP (R01880). Catalysed by uridine kinase: FPSE_01927.
* UMP <=> Uridine. dTTP + Uridine <=> dTDP + UMP (R02097). Catalysed by uridine kinase: FPSE_01927.
* UMP <=> Uridine. dCTP + Uridine <=> dCDP + UMP (R02327). Catalysed by uridine kinase: FPSE_01927.
* UMP <=> Uridine. dUTP + Uridine <=> dUDP + UMP (R02332). Catalysed by uridine kinase: FPSE_01927.
* Riboflavin <=> FMN. FMN + H2O <=> Riboflavin + Orthophosphate (R00548, EC 3.1.3.2). Catalysed by acid phosphatase: FPSE_03564, FPSE_04697, FPSE_10618; low molecular weight phosphotyrosine protein phosphatase: FPSE_12363.
* Thiamin diphosphate <=> Thiamin triphosphate. Thiamin diphosphate + ADP <=> Thiamin triphosphate + AMP (R11319, EC 2.7.4.3). Catalysed by adenylate kinase: FPSE_01310.
* 1-Phosphatidyl-D-myo-inositol <=> Inositol 1-phosphate. 1-Phosphatidyl-D-myo-inositol + H2O <=> Inositol 1-phosphate + 1,2-Diacyl-sn-glycerol (R03332, EC 3.1.4.11, 3.1.4.3, 4.6.1.13). Catalysed by phospholipase C: FPSE_08809; 1-phosphatidylinositol phosphodiesterase: FPSE_00086, FPSE_06249; phosphatidylinositol phospholipase C, delta: FPSE_02260, FPSE_04951, FPSE_06588, FPSE_11955, FPSE_12239.
* Inositol 1-phosphate <=> myo-Inositol. Inositol 1-phosphate + H2O <=> myo-Inositol + Orthophosphate (R01185, EC 3.1.3.25). Catalysed by myo-inositol-1(or 4)-monophosphatase: FPSE_06304, FPSE_09199.
